Fatty acid synthesis in Bacteroides ovatus ATCC 8483
Subsystem of Bacteroides ovatus ATCC 8483 (Tharos-ux/miscoto_tp), a genome-scale metabolic model of Bacteroides ovatus ATCC 8483. It holds 106 reactions and 14 genes.

1. 2-methylpropionyl-ACPmalonyl-[acyl-carrier-protein] C-acyltransferase (decarboxylating) (3OAS2M3), EC 2.3.1.41
   H+ + Malonyl-[acyl-carrier protein] + 2-methylpropionyl-ACP,isobutyryl-ACP => acyl carrier protein + 4-methyl-3-oxo-pentanoyl-ACP + CO2  (cytosol)
   Genes: (0000000.0.peg.1327 and 0000000.0.peg.1438 and 0000000.0.peg.1440 and 0000000.0.peg.3461) or (0000000.0.peg.1327 and 0000000.0.peg.2160) or (0000000.0.peg.1440 and 0000000.0.peg.3461) or (0000000.0.peg.2160 and 0000000.0.peg.3461)

2. 4-methyl-3-oxo-pentanoyl-ACPNADP+ oxidoreductase (3OAR4M5), EC 1.1.1.100
   H+ + NADPH + 4-methyl-3-oxo-pentanoyl-ACP <=> NADP+ + 4-methyl-3-hydroxy-pentanoyl-ACP  (cytosol)
   Genes: 0000000.0.peg.1077 or 0000000.0.peg.1217 or 0000000.0.peg.1437 or 0000000.0.peg.1447 or 0000000.0.peg.3069 or 0000000.0.peg.390

3. 4-methyl-3-hydroxy-pentanoyl-ACP hydro-lyase (3HAD4M5), EC 4.2.1.59
   4-methyl-3-hydroxy-pentanoyl-ACP => H2O + 4-methyl-trans-pent-2-enoyl-ACP  (cytosol)
   Genes: 0000000.0.peg.4291

4. 4-methyl-trans-pent-2-enoyl-ACPNAD+ oxidoreductase (A-specific) (EAR4M5x), EC 1.3.1.9
   H+ + 4-methyl-trans-pent-2-enoyl-ACP + NADH => 4-methyl-pentanoyl-ACP + NAD+  (cytosol)
   Genes: 0000000.0.peg.4279

5. 4-methyl-pentanoyl-ACPmalonyl-[acyl-carrier-protein] C-acyltransferase (decarboxylating) (3OAS4M5), EC 2.3.1.41
   H+ + Malonyl-[acyl-carrier protein] + 4-methyl-pentanoyl-ACP => acyl carrier protein + 6-methyl-3-oxo-heptanoyl-ACP + CO2  (cytosol)
   Genes: (0000000.0.peg.1327 and 0000000.0.peg.1438 and 0000000.0.peg.1440 and 0000000.0.peg.3461) or (0000000.0.peg.1327 and 0000000.0.peg.2160) or (0000000.0.peg.1440 and 0000000.0.peg.3461) or (0000000.0.peg.2160 and 0000000.0.peg.3461)

6. 6-methyl-3-oxo-heptanoyl-ACPNADP+ oxidoreductase (3OAR6M7), EC 1.1.1.100
   H+ + NADPH + 6-methyl-3-oxo-heptanoyl-ACP <=> NADP+ + 6-methyl-3-hydroxy-heptanoyl-ACP  (cytosol)
   Genes: 0000000.0.peg.1077 or 0000000.0.peg.1217 or 0000000.0.peg.1437 or 0000000.0.peg.1447 or 0000000.0.peg.3069 or 0000000.0.peg.390

7. 6-methyl-3-hydroxy-heptanoyl-ACP hydro-lyase (3HAD6M7), EC 4.2.1.59
   6-methyl-3-hydroxy-heptanoyl-ACP => H2O + 6-methyl-trans-hept-2-enoyl-ACP  (cytosol)
   Genes: 0000000.0.peg.4291

8. 6-methyl-trans-hept-2-enoyl-ACPNAD+ oxidoreductase (A-specific) (EAR6M7x), EC 1.3.1.9
   H+ + 6-methyl-trans-hept-2-enoyl-ACP + NADH => 6-methyl-heptanoyl-ACP + NAD+  (cytosol)
   Genes: 0000000.0.peg.4279

9. 6-methyl-heptanoyl-ACPmalonyl-[acyl-carrier-protein] C-acyltransferase (decarboxylating) (3OAS6M7), EC 2.3.1.41
   H+ + Malonyl-[acyl-carrier protein] + 6-methyl-heptanoyl-ACP => acyl carrier protein + 8-methyl-3-oxo-nonanoyl-ACP + CO2  (cytosol)
   Genes: (0000000.0.peg.1327 and 0000000.0.peg.1438 and 0000000.0.peg.1440 and 0000000.0.peg.3461) or (0000000.0.peg.1327 and 0000000.0.peg.2160) or (0000000.0.peg.1440 and 0000000.0.peg.3461) or (0000000.0.peg.2160 and 0000000.0.peg.3461)

10. 8-methyl-3-oxo-nonanoyl-ACPNADP+ oxidoreductase (3OAR8M9), EC 1.1.1.100
   H+ + NADPH + 8-methyl-3-oxo-nonanoyl-ACP <=> NADP+ + 8-methyl-3-hydroxy-nonanoyl-ACP  (cytosol)
   Genes: 0000000.0.peg.1077 or 0000000.0.peg.1217 or 0000000.0.peg.1437 or 0000000.0.peg.1447 or 0000000.0.peg.3069 or 0000000.0.peg.390

11. 8-methyl-3-hydroxy-nonanoyl-ACP hydro-lyase (3HAD8M9), EC 4.2.1.59
   8-methyl-3-hydroxy-nonanoyl-ACP => H2O + 8-methyl-trans-non-2-enoyl-ACP  (cytosol)
   Genes: 0000000.0.peg.4291

12. 8-methyl-trans-non-2-enoyl-ACPNAD+ oxidoreductase (A-specific) (EAR8M9x), EC 1.3.1.9
   H+ + 8-methyl-trans-non-2-enoyl-ACP + NADH => 8-methyl-nonanoyl-ACP + NAD+  (cytosol)
   Genes: 0000000.0.peg.4279

13. 8-methyl-nonanoyl-ACPmalonyl-[acyl-carrier-protein] C-acyltransferase (decarboxylating) (3OAS8M9), EC 2.3.1.41
   H+ + Malonyl-[acyl-carrier protein] + 8-methyl-nonanoyl-ACP => acyl carrier protein + 10-methyl-3-oxo-undecanoyl-ACP + CO2  (cytosol)
   Genes: (0000000.0.peg.1327 and 0000000.0.peg.1438 and 0000000.0.peg.1440 and 0000000.0.peg.3461) or (0000000.0.peg.1327 and 0000000.0.peg.2160) or (0000000.0.peg.1440 and 0000000.0.peg.3461) or (0000000.0.peg.2160 and 0000000.0.peg.3461)

14. 10-methyl-3-oxo-undecanoyl-ACPNADP+ oxidoreductase (3OAR10M11), EC 1.1.1.100
   H+ + NADPH + 10-methyl-3-oxo-undecanoyl-ACP <=> NADP+ + 10-methyl-3-hydroxy-undecanoyl-ACP  (cytosol)
   Genes: 0000000.0.peg.1077 or 0000000.0.peg.1217 or 0000000.0.peg.1437 or 0000000.0.peg.1447 or 0000000.0.peg.3069 or 0000000.0.peg.390

15. 10-methyl-3-hydroxy-undecanoyl-ACP hydro-lyase (3HAD10M11), EC 4.2.1.59
   10-methyl-3-hydroxy-undecanoyl-ACP => H2O + 10-methyl-trans-undec-2-enoyl-ACP  (cytosol)
   Genes: 0000000.0.peg.4291

16. 10-methyl-trans-undec-2-enoyl-ACPNAD+ oxidoreductase (A-specific) (EAR10M11x), EC 1.3.1.9
   H+ + 10-methyl-trans-undec-2-enoyl-ACP + NADH => 10-methyl-undecanoyl-ACP + NAD+  (cytosol)
   Genes: 0000000.0.peg.4279

17. 10-methyl-undecanoyl-ACPmalonyl-[acyl-carrier-protein] C-acyltransferase (decarboxylating) (3OAS10M11), EC 2.3.1.41
   H+ + Malonyl-[acyl-carrier protein] + 10-methyl-undecanoyl-ACP => acyl carrier protein + 12-methyl-3-oxo-tridecanoyl-ACP + CO2  (cytosol)
   Genes: (0000000.0.peg.1327 and 0000000.0.peg.1438 and 0000000.0.peg.1440 and 0000000.0.peg.3461) or (0000000.0.peg.1327 and 0000000.0.peg.2160) or (0000000.0.peg.1440 and 0000000.0.peg.3461) or (0000000.0.peg.2160 and 0000000.0.peg.3461)

18. 12-methyl-3-oxo-tridecanoyl-ACPNADP+ oxidoreductase (3OAR12M13), EC 1.1.1.100
   H+ + NADPH + 12-methyl-3-oxo-tridecanoyl-ACP <=> NADP+ + 12-methyl-3-hydroxy-tridecanoyl-ACP  (cytosol)
   Genes: 0000000.0.peg.1077 or 0000000.0.peg.1217 or 0000000.0.peg.1437 or 0000000.0.peg.1447 or 0000000.0.peg.3069 or 0000000.0.peg.390

19. 12-methyl-3-hydroxy-tridecanoyl-ACP hydro-lyase (3HAD12M13), EC 4.2.1.59
   12-methyl-3-hydroxy-tridecanoyl-ACP => H2O + 12-methyl-trans-tridec-2-enoyl-ACP  (cytosol)
   Genes: 0000000.0.peg.4291

20. 12-methyl-trans-tridec-2-enoyl-ACPNAD+ oxidoreductase (A-specific) (EAR12M13x), EC 1.3.1.9
   H+ + 12-methyl-trans-tridec-2-enoyl-ACP + NADH => 12-methyl-tridecanoyl-ACP + NAD+  (cytosol)
   Genes: 0000000.0.peg.4279

21. 12-methyl-tridecanoyl-ACPmalonyl-[acyl-carrier-protein] C-acyltransferase (decarboxylating) (3OAS12M13), EC 2.3.1.41
   H+ + Malonyl-[acyl-carrier protein] + 12-methyl-tridecanoyl-ACP => acyl carrier protein + 14-methyl-3-oxo-pentadecanoyl-ACP + CO2  (cytosol)
   Genes: (0000000.0.peg.1327 and 0000000.0.peg.1438 and 0000000.0.peg.1440 and 0000000.0.peg.3461) or (0000000.0.peg.1327 and 0000000.0.peg.2160) or (0000000.0.peg.1440 and 0000000.0.peg.3461) or (0000000.0.peg.2160 and 0000000.0.peg.3461)

22. 14-methyl-3-oxo-pentadecanoyl-ACPNADP+ oxidoreductase (3OAR14M15), EC 1.1.1.100
   H+ + NADPH + 14-methyl-3-oxo-pentadecanoyl-ACP <=> NADP+ + 14-methyl-3-hydroxy-pentadecanoyl-ACP  (cytosol)
   Genes: 0000000.0.peg.1077 or 0000000.0.peg.1217 or 0000000.0.peg.1437 or 0000000.0.peg.1447 or 0000000.0.peg.3069 or 0000000.0.peg.390

23. 14-methyl-3-hydroxy-pentadecanoyl-ACP hydro-lyase (3HAD14M15), EC 4.2.1.59
   14-methyl-3-hydroxy-pentadecanoyl-ACP => H2O + 14-methyl-trans-pentadec-2-enoyl-ACP  (cytosol)
   Genes: 0000000.0.peg.4291

24. 14-methyl-trans-pentadec-2-enoyl-ACPNAD+ oxidoreductase (A-specific) (EAR14M15x), EC 1.3.1.9
   H+ + 14-methyl-trans-pentadec-2-enoyl-ACP + NADH => NAD+ + 14-methyl-pentadecanoyl-ACP  (cytosol)
   Genes: 0000000.0.peg.4279

25. acyl-[acyl-carrier-protein] synthetase  (n-C12:0) (AACPS7), EC 6.2.1.20
   acyl carrier protein + ATP + laurate => Dodecanoyl-ACP (n-C12:0ACP) + Diphosphate + AMP  (cytosol)

26. 3-oxoacyl-[acyl-carrier-protein] synthase (n-C14:0) (3OAS140), EC 2.3.1.41
   H+ + Malonyl-[acyl-carrier protein] + Dodecanoyl-ACP (n-C12:0ACP) => acyl carrier protein + 3-Oxotetradecanoyl-[acyl-carrier protein] + CO2  (cytosol)
   Genes: (0000000.0.peg.1327 and 0000000.0.peg.1438 and 0000000.0.peg.1440 and 0000000.0.peg.1446 and 0000000.0.peg.3461) or (0000000.0.peg.1327 and 0000000.0.peg.2160) or (0000000.0.peg.1440 and 0000000.0.peg.3461) or (0000000.0.peg.2160 and 0000000.0.peg.3461)

27. 3-oxoacyl-[acyl-carrier-protein] reductase (n-C14:0) (3OAR140), EC 1.1.1.100
   H+ + NADPH + 3-Oxotetradecanoyl-[acyl-carrier protein] <=> NADP+ + (R)-3-Hydroxytetradecanoyl-[acyl-carrier protein]  (cytosol)
   Genes: 0000000.0.peg.1077 or 0000000.0.peg.1217 or 0000000.0.peg.1437 or 0000000.0.peg.1447 or 0000000.0.peg.3069 or 0000000.0.peg.390

28. 3-hydroxyacyl-[acyl-carrier-protein] dehydratase (n-C14:0) (3HAD140), EC 4.2.1.59
   (R)-3-Hydroxytetradecanoyl-[acyl-carrier protein] => H2O + trans-Tetradec-2-enoyl-[acyl-carrier protein]  (cytosol)
   Genes: 0000000.0.peg.4291

29. enoyl-[acyl-carrier-protein] reductase (NADH) (n-C14:0) (EAR140x), EC 1.3.1.9
   H+ + trans-Tetradec-2-enoyl-[acyl-carrier protein] + NADH => Myristoyl-ACP (n-C14:0ACP) + NAD+  (cytosol)
   Genes: 0000000.0.peg.4279

30. 3-oxoacyl-[acyl-carrier-protein] synthase (n-C16:0) (3OAS160), EC 2.3.1.41
   H+ + Malonyl-[acyl-carrier protein] + Myristoyl-ACP (n-C14:0ACP) => acyl carrier protein + 3-Oxohexadecanoyl-[acyl-carrier protein] + CO2  (cytosol)
   Genes: (0000000.0.peg.1327 and 0000000.0.peg.1438 and 0000000.0.peg.1440 and 0000000.0.peg.1446 and 0000000.0.peg.3461) or (0000000.0.peg.1327 and 0000000.0.peg.2160) or (0000000.0.peg.1440 and 0000000.0.peg.3461) or (0000000.0.peg.2160 and 0000000.0.peg.3461)

31. 3-oxoacyl-[acyl-carrier-protein] reductase (n-C16:0) (3OAR160), EC 1.1.1.100
   H+ + NADPH + 3-Oxohexadecanoyl-[acyl-carrier protein] <=> NADP+ + R-3-hydroxypalmitoyl-[acyl-carrier protein]  (cytosol)
   Genes: 0000000.0.peg.1077 or 0000000.0.peg.1217 or 0000000.0.peg.1437 or 0000000.0.peg.1447 or 0000000.0.peg.3069 or 0000000.0.peg.390

32. 3-hydroxyacyl-[acyl-carrier-protein] dehydratase (n-C16:0) (3HAD160), EC 4.2.1.59
   R-3-hydroxypalmitoyl-[acyl-carrier protein] => H2O + trans-Hexadec-2-enoyl-[acyl-carrier protein]  (cytosol)
   Genes: 0000000.0.peg.4291

33. enoyl-[acyl-carrier-protein] reductase (NADH) (n-C16:0) (EAR160x), EC 1.3.1.9
   H+ + trans-Hexadec-2-enoyl-[acyl-carrier protein] + NADH => Palmitoyl-ACP (n-C16:0ACP) + NAD+  (cytosol)
   Genes: 0000000.0.peg.4279

34. 3-oxoacyl-[acyl-carrier-protein] synthase (n-C18:0) (3OAS180), EC 2.3.1.41
   H+ + Malonyl-[acyl-carrier protein] + Palmitoyl-ACP (n-C16:0ACP) => acyl carrier protein + 3-Oxooctadecanoyl-[acyl-carrier protein] + CO2  (cytosol)
   Genes: (0000000.0.peg.1327 and 0000000.0.peg.1438 and 0000000.0.peg.1440 and 0000000.0.peg.3461) or (0000000.0.peg.1327 and 0000000.0.peg.2160) or (0000000.0.peg.1440 and 0000000.0.peg.3461) or (0000000.0.peg.2160 and 0000000.0.peg.3461)

35. 3-oxoacyl-[acyl-carrier-protein] reductase (n-C18:0) (3OAR180), EC 1.1.1.100
   H+ + NADPH + 3-Oxooctadecanoyl-[acyl-carrier protein] <=> NADP+ + (R)-3-Hydroxyoctadecanoyl-[acyl-carrier protein]  (cytosol)
   Genes: 0000000.0.peg.1077 or 0000000.0.peg.1217 or 0000000.0.peg.1437 or 0000000.0.peg.1447 or 0000000.0.peg.3069 or 0000000.0.peg.390

36. 3-hydroxyacyl-[acyl-carrier-protein] dehydratase (n-C18:0) (3HAD180), EC 4.2.1.59
   (R)-3-Hydroxyoctadecanoyl-[acyl-carrier protein] => H2O + trans-octadec-2-enoyl-[acyl-carrier protein]  (cytosol)
   Genes: 0000000.0.peg.4291

37. enoyl-[acyl-carrier-protein] reductase (NADH) (n-C18:0) (EAR180x), EC 1.3.1.9
   H+ + trans-octadec-2-enoyl-[acyl-carrier protein] + NADH => NAD+ + Octadecanoyl-ACP (n-C18:0ACP)  (cytosol)
   Genes: 0000000.0.peg.4279

38. 3-hydroxy-palmetoyl-ACP synthesis (KAS_HP), EC 2.3.1.41
   2 H+ + NADPH + Malonyl-[acyl-carrier protein] + Myristoyl-ACP (n-C14:0ACP) => NADP+ + acyl carrier protein + R-3-hydroxypalmitoyl-[acyl-carrier protein] + CO2  (cytosol)

39. 3-methylbutanoyl-ACPmalonyl-[acyl-carrier-protein] C-acyltransferase (decarboxylating) (3OAS3M4), EC 2.3.1.41
   H+ + Malonyl-[acyl-carrier protein] + 3-methylbutanoyl-ACP,isovaleryl-ACP => acyl carrier protein + 5-methyl-3-oxo-hexanoyl-ACP + CO2  (cytosol)
   Genes: (0000000.0.peg.1327 and 0000000.0.peg.1438 and 0000000.0.peg.1440 and 0000000.0.peg.3461) or (0000000.0.peg.1327 and 0000000.0.peg.2160) or (0000000.0.peg.1440 and 0000000.0.peg.3461) or (0000000.0.peg.2160 and 0000000.0.peg.3461)

40. 5-methyl-3-oxo-hexanoyl-ACPNADP+ oxidoreductase (3OAR5M6), EC 1.1.1.100
   H+ + NADPH + 5-methyl-3-oxo-hexanoyl-ACP <=> NADP+ + 5-methyl-3-hydroxy-hexanoyl-ACP  (cytosol)
   Genes: 0000000.0.peg.1077 or 0000000.0.peg.1217 or 0000000.0.peg.1437 or 0000000.0.peg.1447 or 0000000.0.peg.3069 or 0000000.0.peg.390

41. 5-methyl-3-hydroxy-hexanoyl-ACP hydro-lyase (3HAD5M6), EC 4.2.1.59
   5-methyl-3-hydroxy-hexanoyl-ACP => H2O + 5-methyl-trans-hex-2-enoyl-ACP  (cytosol)
   Genes: 0000000.0.peg.4291

42. 5-methyl-trans-hex-2-enoyl-ACPNAD+ oxidoreductase (A-specific) (EAR5M6x), EC 1.3.1.9
   H+ + 5-methyl-trans-hex-2-enoyl-ACP + NADH => 5-methyl-hexanoyl-ACP + NAD+  (cytosol)
   Genes: 0000000.0.peg.4279

43. 5-methyl-hexanoyl-ACPmalonyl-[acyl-carrier-protein] C-acyltransferase (decarboxylating) (3OAS5M6), EC 2.3.1.41
   H+ + Malonyl-[acyl-carrier protein] + 5-methyl-hexanoyl-ACP => acyl carrier protein + 7-methyl-3-oxo-octanoyl-ACP + CO2  (cytosol)
   Genes: (0000000.0.peg.1327 and 0000000.0.peg.1438 and 0000000.0.peg.1440 and 0000000.0.peg.3461) or (0000000.0.peg.1327 and 0000000.0.peg.2160) or (0000000.0.peg.1440 and 0000000.0.peg.3461) or (0000000.0.peg.2160 and 0000000.0.peg.3461)

44. 7-methyl-3-oxo-octanoyl-ACPNADP+ oxidoreductase (3OAR7M8), EC 1.1.1.100
   H+ + NADPH + 7-methyl-3-oxo-octanoyl-ACP <=> NADP+ + 7-methyl-3-hydroxy-octanoyl-ACP  (cytosol)
   Genes: 0000000.0.peg.1077 or 0000000.0.peg.1217 or 0000000.0.peg.1437 or 0000000.0.peg.1447 or 0000000.0.peg.3069 or 0000000.0.peg.390

45. 7-methyl-3-hydroxy-octanoyl-ACP hydro-lyase (3HAD7M8), EC 4.2.1.59
   7-methyl-3-hydroxy-octanoyl-ACP => H2O + 7-methyl-trans-oct-2-enoyl-ACP  (cytosol)
   Genes: 0000000.0.peg.4291

46. 7-methyl-trans-oct-2-enoyl-ACPNAD+ oxidoreductase (A-specific) (EAR7M8x), EC 1.3.1.9
   H+ + 7-methyl-trans-oct-2-enoyl-ACP + NADH => 7-methyl-octanoyl-ACP + NAD+  (cytosol)
   Genes: 0000000.0.peg.4279

47. 7-methyl-octanoyl-ACPmalonyl-[acyl-carrier-protein] C-acyltransferase (decarboxylating) (3OAS7M8), EC 2.3.1.41
   H+ + Malonyl-[acyl-carrier protein] + 7-methyl-octanoyl-ACP => acyl carrier protein + 9-methyl-3-oxo-decanoyl-ACP + CO2  (cytosol)
   Genes: (0000000.0.peg.1327 and 0000000.0.peg.1438 and 0000000.0.peg.1440 and 0000000.0.peg.3461) or (0000000.0.peg.1327 and 0000000.0.peg.2160) or (0000000.0.peg.1440 and 0000000.0.peg.3461) or (0000000.0.peg.2160 and 0000000.0.peg.3461)

48. 9-methyl-3-oxo-decanoyl-ACPNADP+ oxidoreductase (3OAR9M10), EC 1.1.1.100
   H+ + NADPH + 9-methyl-3-oxo-decanoyl-ACP <=> NADP+ + 9-methyl-3-hydroxy-decanoyl-ACP  (cytosol)
   Genes: 0000000.0.peg.1077 or 0000000.0.peg.1217 or 0000000.0.peg.1437 or 0000000.0.peg.1447 or 0000000.0.peg.3069 or 0000000.0.peg.390

49. 9-methyl-3-hydroxy-decanoyl-ACP hydro-lyase (3HAD9M10), EC 4.2.1.59
   9-methyl-3-hydroxy-decanoyl-ACP => H2O + 9-methyl-trans-dec-2-enoyl-ACP  (cytosol)
   Genes: 0000000.0.peg.4291

50. 9-methyl-trans-dec-2-enoyl-ACPNAD+ oxidoreductase (A-specific) (EAR9M10x), EC 1.3.1.9
   H+ + 9-methyl-trans-dec-2-enoyl-ACP + NADH => 9-methyl-decanoyl-ACP + NAD+  (cytosol)
   Genes: 0000000.0.peg.4279

51. 9-methyl-decanoyl-ACPmalonyl-[acyl-carrier-protein] C-acyltransferase (decarboxylating) (3OAS9M10), EC 2.3.1.41
   H+ + Malonyl-[acyl-carrier protein] + 9-methyl-decanoyl-ACP => acyl carrier protein + 11-methyl-3-oxo-dodecanoyl-ACP + CO2  (cytosol)
   Genes: (0000000.0.peg.1327 and 0000000.0.peg.1438 and 0000000.0.peg.1440 and 0000000.0.peg.3461) or (0000000.0.peg.1327 and 0000000.0.peg.2160) or (0000000.0.peg.1440 and 0000000.0.peg.3461) or (0000000.0.peg.2160 and 0000000.0.peg.3461)

52. 11-methyl-3-oxo-dodecanoyl-ACPNADP+ oxidoreductase (3OAR11M12), EC 1.1.1.100
   H+ + NADPH + 11-methyl-3-oxo-dodecanoyl-ACP <=> NADP+ + 11-methyl-3-hydroxy-dodecanoyl-ACP  (cytosol)
   Genes: 0000000.0.peg.1077 or 0000000.0.peg.1217 or 0000000.0.peg.1437 or 0000000.0.peg.1447 or 0000000.0.peg.3069 or 0000000.0.peg.390

53. 11-methyl-3-hydroxy-dodecanoyl-ACP hydro-lyase (3HAD11M12), EC 4.2.1.59
   11-methyl-3-hydroxy-dodecanoyl-ACP => H2O + 11-methyl-trans-dodec-2-enoyl-ACP  (cytosol)
   Genes: 0000000.0.peg.4291

54. 11-methyl-trans-dodec-2-enoyl-ACPNAD+ oxidoreductase (A-specific) (EAR11M12x), EC 1.3.1.9
   H+ + 11-methyl-trans-dodec-2-enoyl-ACP + NADH => 11-methyl-dodecanoyl-ACP + NAD+  (cytosol)
   Genes: 0000000.0.peg.4279

55. 11-methyl-dodecanoyl-ACPmalonyl-[acyl-carrier-protein] C-acyltransferase (decarboxylating) (3OAS11M12), EC 2.3.1.41
   H+ + Malonyl-[acyl-carrier protein] + 11-methyl-dodecanoyl-ACP => acyl carrier protein + 13-methyl-3-oxo-tetra-decanoyl-ACP + CO2  (cytosol)
   Genes: (0000000.0.peg.1327 and 0000000.0.peg.1438 and 0000000.0.peg.1440 and 0000000.0.peg.3461) or (0000000.0.peg.1327 and 0000000.0.peg.2160) or (0000000.0.peg.1440 and 0000000.0.peg.3461) or (0000000.0.peg.2160 and 0000000.0.peg.3461)

56. 13-methyl-3-oxo-tetra-decanoyl-ACPNADP+ oxidoreductase (3OAR13M14), EC 1.1.1.100
   H+ + NADPH + 13-methyl-3-oxo-tetra-decanoyl-ACP <=> NADP+ + 13-methyl-3-hydroxy-tetra-decanoyl-ACP  (cytosol)
   Genes: 0000000.0.peg.1077 or 0000000.0.peg.1217 or 0000000.0.peg.1437 or 0000000.0.peg.1447 or 0000000.0.peg.3069 or 0000000.0.peg.390

57. 13-methyl-3-hydroxy-tetra-decanoyl-ACP hydro-lyase (3HAD13M14), EC 4.2.1.59
   13-methyl-3-hydroxy-tetra-decanoyl-ACP => H2O + 13-methyl-trans-tetra-dec-2-enoyl-ACP  (cytosol)
   Genes: 0000000.0.peg.4291

58. 13-methyl-trans-tetra-dec-2-enoyl-ACPNAD+ oxidoreductase (A-specific) (EAR13M14x), EC 1.3.1.9
   H+ + 13-methyl-trans-tetra-dec-2-enoyl-ACP + NADH => 13-methyl-tetra-decanoyl-ACP + NAD+  (cytosol)
   Genes: 0000000.0.peg.4279

59. 13-methyl-tetra-decanoyl-ACPmalonyl-[acyl-carrier-protein] C-acyltransferase (decarboxylating) (3OAS13M14), EC 2.3.1.41
   H+ + Malonyl-[acyl-carrier protein] + 13-methyl-tetra-decanoyl-ACP => acyl carrier protein + 15-methyl-3-oxo-hexa-decanoyl-ACP + CO2  (cytosol)
   Genes: (0000000.0.peg.1327 and 0000000.0.peg.1438 and 0000000.0.peg.1440 and 0000000.0.peg.3461) or (0000000.0.peg.1327 and 0000000.0.peg.2160) or (0000000.0.peg.1440 and 0000000.0.peg.3461) or (0000000.0.peg.2160 and 0000000.0.peg.3461)

60. 15-methyl-3-oxo-hexa-decanoyl-ACPNADP+ oxidoreductase (3OAR15M16), EC 1.1.1.100
   H+ + NADPH + 15-methyl-3-oxo-hexa-decanoyl-ACP <=> NADP+ + 15-methyl-3-hydroxy-hexa-decanoyl-ACP  (cytosol)
   Genes: 0000000.0.peg.1077 or 0000000.0.peg.1217 or 0000000.0.peg.1437 or 0000000.0.peg.1447 or 0000000.0.peg.3069 or 0000000.0.peg.390

61. 15-methyl-3-hydroxy-hexa-decanoyl-ACP hydro-lyase (3HAD15M16), EC 4.2.1.59
   15-methyl-3-hydroxy-hexa-decanoyl-ACP => H2O + 15-methyl-trans-hexa-dec-2-enoyl-ACP  (cytosol)
   Genes: 0000000.0.peg.4291

62. 15-methyl-trans-hexa-dec-2-enoyl-ACPNAD+ oxidoreductase (A-specific) (EAR15M16x), EC 1.3.1.9
   H+ + 15-methyl-trans-hexa-dec-2-enoyl-ACP + NADH => NAD+ + 15-methyl-hexa-decanoyl-ACP  (cytosol)
   Genes: 0000000.0.peg.4279

63. 4-methyl-3-oxo-hexanoyl-ACPmalonyl-[acyl-carrier-protein] C-acyltransferase (decarboxylating) (3OAS4M3O6), EC 2.3.1.41
   H+ + 2-methylbutanoyl-ACP,2-methylbutyryl-ACP + Malonyl-[acyl-carrier protein] => acyl carrier protein + 4-methyl-3-oxo-hexanoyl-ACP + CO2  (cytosol)
   Genes: (0000000.0.peg.1327 and 0000000.0.peg.1438 and 0000000.0.peg.1440 and 0000000.0.peg.3461) or (0000000.0.peg.1327 and 0000000.0.peg.2160) or (0000000.0.peg.1440 and 0000000.0.peg.3461) or (0000000.0.peg.2160 and 0000000.0.peg.3461)

64. 4-methyl-3-oxo-hexanoyl-ACPNADP+ oxidoreductase (3OAR4M6), EC 1.1.1.100
   H+ + NADPH + 4-methyl-3-oxo-hexanoyl-ACP <=> NADP+ + 4-methyl-3-hydroxy-hexanoyl-ACP  (cytosol)
   Genes: 0000000.0.peg.1077 or 0000000.0.peg.1217 or 0000000.0.peg.1437 or 0000000.0.peg.1447 or 0000000.0.peg.3069 or 0000000.0.peg.390

65. 4-methyl-3-hydroxy-hexanoyl-ACP hydro-lyase (3HAD4M6), EC 4.2.1.59
   4-methyl-3-hydroxy-hexanoyl-ACP => H2O + 4-methyl-trans-hex-2-enoyl-ACP  (cytosol)
   Genes: 0000000.0.peg.4291

66. 4-methyl-trans-hex-2-enoyl-ACPNAD+ oxidoreductase (A-specific) (EAR4M6x), EC 1.3.1.9
   H+ + 4-methyl-trans-hex-2-enoyl-ACP + NADH => 4-methyl-hexanoyl-ACP + NAD+  (cytosol)
   Genes: 0000000.0.peg.4279

67. 4-methyl-hexanoyl-ACPmalonyl-[acyl-carrier-protein] C-acyltransferase (decarboxylating) (3OAS4M6), EC 2.3.1.41
   H+ + Malonyl-[acyl-carrier protein] + 4-methyl-hexanoyl-ACP => acyl carrier protein + 6-methyl-3-oxo-octanoyl-ACP + CO2  (cytosol)
   Genes: (0000000.0.peg.1327 and 0000000.0.peg.1438 and 0000000.0.peg.1440 and 0000000.0.peg.3461) or (0000000.0.peg.1327 and 0000000.0.peg.2160) or (0000000.0.peg.1440 and 0000000.0.peg.3461) or (0000000.0.peg.2160 and 0000000.0.peg.3461)

68. 6-methyl-3-oxo-octanoyl-ACPNADP+ oxidoreductase (3OAR6M8), EC 1.1.1.100
   H+ + NADPH + 6-methyl-3-oxo-octanoyl-ACP <=> NADP+ + 6-methyl-3-hydroxy-octanoyl-ACP  (cytosol)
   Genes: 0000000.0.peg.1077 or 0000000.0.peg.1217 or 0000000.0.peg.1437 or 0000000.0.peg.1447 or 0000000.0.peg.3069 or 0000000.0.peg.390

69. 6-methyl-3-hydroxy-octanoyl-ACP hydro-lyase (3HAD6M8), EC 4.2.1.59
   6-methyl-3-hydroxy-octanoyl-ACP => H2O + 6-methyl-trans-oct-2-enoyl-ACP  (cytosol)
   Genes: 0000000.0.peg.4291

70. 6-methyl-trans-oct-2-enoyl-ACPNAD+ oxidoreductase (A-specific) (EAR6M8x), EC 1.3.1.9
   H+ + 6-methyl-trans-oct-2-enoyl-ACP + NADH => 6-methyl-octanoyl-ACP + NAD+  (cytosol)
   Genes: 0000000.0.peg.4279

71. 6-methyl-octanoyl-ACPmalonyl-[acyl-carrier-protein] C-acyltransferase (decarboxylating) (3OAS6M8), EC 2.3.1.41
   H+ + Malonyl-[acyl-carrier protein] + 6-methyl-octanoyl-ACP => acyl carrier protein + 8-methyl-3-oxo-decanoyl-ACP + CO2  (cytosol)
   Genes: (0000000.0.peg.1327 and 0000000.0.peg.1438 and 0000000.0.peg.1440 and 0000000.0.peg.3461) or (0000000.0.peg.1327 and 0000000.0.peg.2160) or (0000000.0.peg.1440 and 0000000.0.peg.3461) or (0000000.0.peg.2160 and 0000000.0.peg.3461)

72. 8-methyl-3-oxo-decanoyl-ACPNADP+ oxidoreductase (3OAR8M10), EC 1.1.1.100
   H+ + NADPH + 8-methyl-3-oxo-decanoyl-ACP <=> NADP+ + 8-methyl-3-hydroxy-decanoyl-ACP  (cytosol)
   Genes: 0000000.0.peg.1077 or 0000000.0.peg.1217 or 0000000.0.peg.1437 or 0000000.0.peg.1447 or 0000000.0.peg.3069 or 0000000.0.peg.390

73. 8-methyl-3-hydroxy-decanoyl-ACP hydro-lyase (3HAD8M10), EC 4.2.1.59
   8-methyl-3-hydroxy-decanoyl-ACP => H2O + 8-methyl-trans-dec-2-enoyl-ACP  (cytosol)
   Genes: 0000000.0.peg.4291

74. 8-methyl-trans-dec-2-enoyl-ACPNAD+ oxidoreductase (A-specific) (EAR8M10x), EC 1.3.1.9
   H+ + 8-methyl-trans-dec-2-enoyl-ACP + NADH => 8-methyl-decanoyl-ACP + NAD+  (cytosol)
   Genes: 0000000.0.peg.4279

75. 8-methyl-decanoyl-ACPmalonyl-[acyl-carrier-protein] C-acyltransferase (decarboxylating) (3OAS8M10), EC 2.3.1.41
   H+ + Malonyl-[acyl-carrier protein] + 8-methyl-decanoyl-ACP => acyl carrier protein + 10-methyl-3-oxo-dodecanoyl-ACP + CO2  (cytosol)
   Genes: (0000000.0.peg.1327 and 0000000.0.peg.1438 and 0000000.0.peg.1440 and 0000000.0.peg.3461) or (0000000.0.peg.1327 and 0000000.0.peg.2160) or (0000000.0.peg.1440 and 0000000.0.peg.3461) or (0000000.0.peg.2160 and 0000000.0.peg.3461)

76. 10-methyl-3-oxo-dodecanoyl-ACPNADP+ oxidoreductase (3OAR10M12), EC 1.1.1.100
   H+ + NADPH + 10-methyl-3-oxo-dodecanoyl-ACP <=> NADP+ + 10-methyl-3-hydroxy-dodecanoyl-ACP  (cytosol)
   Genes: 0000000.0.peg.1077 or 0000000.0.peg.1217 or 0000000.0.peg.1437 or 0000000.0.peg.1447 or 0000000.0.peg.3069 or 0000000.0.peg.390

77. 10-methyl-3-hydroxy-dodecanoyl-ACP hydro-lyase (3HAD10M12), EC 4.2.1.59
   10-methyl-3-hydroxy-dodecanoyl-ACP => H2O + 10-methyl-trans-dodec-2-enoyl-ACP  (cytosol)
   Genes: 0000000.0.peg.4291

78. 10-methyl-trans-dodec-2-enoyl-ACPNAD+ oxidoreductase (A-specific) (EAR10M12x), EC 1.3.1.9
   H+ + 10-methyl-trans-dodec-2-enoyl-ACP + NADH => 10-methyl-dodecanoyl-ACP + NAD+  (cytosol)
   Genes: 0000000.0.peg.4279

79. 10-methyl-dodecanoyl-ACPmalonyl-[acyl-carrier-protein] C-acyltransferase (decarboxylating) (3OAS10M12), EC 2.3.1.41
   H+ + Malonyl-[acyl-carrier protein] + 10-methyl-dodecanoyl-ACP => acyl carrier protein + 12-methyl-3-oxo-tetra-decanoyl-ACP + CO2  (cytosol)
   Genes: (0000000.0.peg.1327 and 0000000.0.peg.1438 and 0000000.0.peg.1440 and 0000000.0.peg.3461) or (0000000.0.peg.1327 and 0000000.0.peg.2160) or (0000000.0.peg.1440 and 0000000.0.peg.3461) or (0000000.0.peg.2160 and 0000000.0.peg.3461)

80. 12-methyl-3-oxo-tetra-decanoyl-ACPNADP+ oxidoreductase (3OAR12M14), EC 1.1.1.100
   H+ + NADPH + 12-methyl-3-oxo-tetra-decanoyl-ACP <=> NADP+ + 12-methyl-3-hydroxy-tetra-decanoyl-ACP  (cytosol)
   Genes: 0000000.0.peg.1077 or 0000000.0.peg.1217 or 0000000.0.peg.1437 or 0000000.0.peg.1447 or 0000000.0.peg.3069 or 0000000.0.peg.390

81. 12-methyl-3-hydroxy-tetra-decanoyl-ACP hydro-lyase (3HAD12M14), EC 4.2.1.59
   12-methyl-3-hydroxy-tetra-decanoyl-ACP => H2O + 12-methyl-trans-tetra-dec-2-enoyl-ACP  (cytosol)
   Genes: 0000000.0.peg.4291

82. 12-methyl-trans-tetra-dec-2-enoyl-ACPNAD+ oxidoreductase (A-specific) (EAR12M14x), EC 1.3.1.9
   H+ + 12-methyl-trans-tetra-dec-2-enoyl-ACP + NADH => 12-methyl-tetra-decanoyl-ACP + NAD+  (cytosol)
   Genes: 0000000.0.peg.4279

83. 12-methyl-tetra-decanoyl-ACPmalonyl-[acyl-carrier-protein] C-acyltransferase (decarboxylating) (3OAS12M14), EC 2.3.1.41
   H+ + Malonyl-[acyl-carrier protein] + 12-methyl-tetra-decanoyl-ACP => acyl carrier protein + 14-methyl-3-oxo-hexa-decanoyl-ACP + CO2  (cytosol)
   Genes: (0000000.0.peg.1327 and 0000000.0.peg.1438 and 0000000.0.peg.1440 and 0000000.0.peg.3461) or (0000000.0.peg.1327 and 0000000.0.peg.2160) or (0000000.0.peg.1440 and 0000000.0.peg.3461) or (0000000.0.peg.2160 and 0000000.0.peg.3461)

84. 14-methyl-3-oxo-hexa-decanoyl-ACPNADP+ oxidoreductase (3OAR14M16), EC 1.1.1.100
   H+ + NADPH + 14-methyl-3-oxo-hexa-decanoyl-ACP <=> NADP+ + 14-methyl-3-hydroxy-hexa-decanoyl-ACP  (cytosol)
   Genes: 0000000.0.peg.1077 or 0000000.0.peg.1217 or 0000000.0.peg.1437 or 0000000.0.peg.1447 or 0000000.0.peg.3069 or 0000000.0.peg.390

85. 14-methyl-3-hydroxy-hexa-decanoyl-ACP hydro-lyase (3HAD14M16), EC 4.2.1.59
   14-methyl-3-hydroxy-hexa-decanoyl-ACP => H2O + 14-methyl-trans-hexa-dec-2-enoyl-ACP  (cytosol)
   Genes: 0000000.0.peg.4291

86. 14-methyl-trans-hexa-dec-2-enoyl-ACPNAD+ oxidoreductase (A-specific) (EAR14M16x), EC 1.3.1.9
   H+ + 14-methyl-trans-hexa-dec-2-enoyl-ACP + NADH => NAD+ + 14-methyl-hexa-decanoyl-ACP  (cytosol)
   Genes: 0000000.0.peg.4279

87. beta-ketoacyl-ACP synthase (KAS14), EC 2.3.1.41
   H+ + Malonyl-[acyl-carrier protein] + Acetyl-ACP => acyl carrier protein + Acetoacetyl-ACP + CO2  (cytosol)
   Genes: (0000000.0.peg.1327 and 0000000.0.peg.1438 and 0000000.0.peg.1440 and 0000000.0.peg.1446 and 0000000.0.peg.3461) or (0000000.0.peg.1327 and 0000000.0.peg.2160) or (0000000.0.peg.1440 and 0000000.0.peg.3461) or (0000000.0.peg.2160 and 0000000.0.peg.3461)

88. 3-oxoacyl-[acyl-carrier-protein] reductase (n-C4:0) (3OAR40), EC 1.1.1.100
   H+ + NADPH + Acetoacetyl-ACP <=> NADP+ + (3R)-3-Hydroxyacyl-[acyl-carrier protein]  (cytosol)
   Genes: 0000000.0.peg.1077 or 0000000.0.peg.1217 or 0000000.0.peg.1437 or 0000000.0.peg.1447 or 0000000.0.peg.3069 or 0000000.0.peg.390

89. 3-hydroxyacyl-[acyl-carrier-protein] dehydratase (n-C4:0) (3HAD40), EC 4.2.1.59
   (3R)-3-Hydroxyacyl-[acyl-carrier protein] => H2O + But-2-enoyl-[acyl-carrier protein]  (cytosol)
   Genes: 0000000.0.peg.4291

90. enoyl-[acyl-carrier-protein] reductase (NADH) (n-C4:0) (EAR40x), EC 1.3.1.9
   H+ + But-2-enoyl-[acyl-carrier protein] + NADH => Butyryl-ACP (n-C4:0ACP) + NAD+  (cytosol)
   Genes: 0000000.0.peg.4279

91. 3-oxoacyl-[acyl-carrier-protein] synthase (n-C6:0) (3OAS60), EC 2.3.1.41
   H+ + Malonyl-[acyl-carrier protein] + Butyryl-ACP (n-C4:0ACP) => acyl carrier protein + 3-Oxohexanoyl-[acyl-carrier protein] + CO2  (cytosol)
   Genes: (0000000.0.peg.1327 and 0000000.0.peg.1438 and 0000000.0.peg.1440 and 0000000.0.peg.1446 and 0000000.0.peg.3461) or (0000000.0.peg.1327 and 0000000.0.peg.2160) or (0000000.0.peg.1440 and 0000000.0.peg.3461) or (0000000.0.peg.2160 and 0000000.0.peg.3461)

92. 3-oxoacyl-[acyl-carrier-protein] reductase (n-C6:0) (3OAR60), EC 1.1.1.100
   H+ + NADPH + 3-Oxohexanoyl-[acyl-carrier protein] <=> NADP+ + (R)-3-Hydroxyhexanoyl-[acyl-carrier protein]  (cytosol)
   Genes: 0000000.0.peg.1077 or 0000000.0.peg.1217 or 0000000.0.peg.1437 or 0000000.0.peg.1447 or 0000000.0.peg.3069 or 0000000.0.peg.390

93. 3-hydroxyacyl-[acyl-carrier-protein] dehydratase (n-C6:0) (3HAD60), EC 4.2.1.59
   (R)-3-Hydroxyhexanoyl-[acyl-carrier protein] => H2O + trans-Hex-2-enoyl-[acyl-carrier protein]  (cytosol)
   Genes: 0000000.0.peg.4291

94. enoyl-[acyl-carrier-protein] reductase (NADH) (n-C6:0) (EAR60x), EC 1.3.1.9
   H+ + trans-Hex-2-enoyl-[acyl-carrier protein] + NADH => Hexanoyl-ACP (n-C6:0ACP) + NAD+  (cytosol)
   Genes: 0000000.0.peg.4279

95. 3-oxoacyl-[acyl-carrier-protein] synthase (n-C8:0) (3OAS80), EC 2.3.1.41
   H+ + Malonyl-[acyl-carrier protein] + Hexanoyl-ACP (n-C6:0ACP) => acyl carrier protein + 3-Oxooctanoyl-[acyl-carrier protein] + CO2  (cytosol)
   Genes: (0000000.0.peg.1327 and 0000000.0.peg.1438 and 0000000.0.peg.1440 and 0000000.0.peg.1446 and 0000000.0.peg.3461) or (0000000.0.peg.1327 and 0000000.0.peg.2160) or (0000000.0.peg.1440 and 0000000.0.peg.3461) or (0000000.0.peg.2160 and 0000000.0.peg.3461)

96. 3-oxoacyl-[acyl-carrier-protein] reductase (n-C8:0) (3OAR80), EC 1.1.1.100
   H+ + NADPH + 3-Oxooctanoyl-[acyl-carrier protein] <=> NADP+ + (R)-3-Hydroxyoctanoyl-[acyl-carrier protein]  (cytosol)
   Genes: 0000000.0.peg.1077 or 0000000.0.peg.1217 or 0000000.0.peg.1437 or 0000000.0.peg.1447 or 0000000.0.peg.3069 or 0000000.0.peg.390

97. 3-hydroxyacyl-[acyl-carrier-protein] dehydratase (n-C8:0) (3HAD80), EC 4.2.1.59
   (R)-3-Hydroxyoctanoyl-[acyl-carrier protein] => H2O + trans-Oct-2-enoyl-[acyl-carrier protein]  (cytosol)
   Genes: 0000000.0.peg.4291

98. enoyl-[acyl-carrier-protein] reductase (NADH) (n-C8:0) (EAR80x), EC 1.3.1.9
   H+ + trans-Oct-2-enoyl-[acyl-carrier protein] + NADH => Octanoyl-ACP (n-C8:0ACP) + NAD+  (cytosol)
   Genes: 0000000.0.peg.4279

99. 3-oxoacyl-[acyl-carrier-protein] synthase (n-C10:0) (3OAS100), EC 2.3.1.41
   H+ + Malonyl-[acyl-carrier protein] + Octanoyl-ACP (n-C8:0ACP) => acyl carrier protein + 3-Oxodecanoyl-[acyl-carrier protein] + CO2  (cytosol)
   Genes: (0000000.0.peg.1327 and 0000000.0.peg.1438 and 0000000.0.peg.1440 and 0000000.0.peg.1446 and 0000000.0.peg.3461) or (0000000.0.peg.1327 and 0000000.0.peg.2160) or (0000000.0.peg.1440 and 0000000.0.peg.3461) or (0000000.0.peg.2160 and 0000000.0.peg.3461)

100. 3-oxoacyl-[acyl-carrier-protein] reductase (n-C10:0) (3OAR100), EC 1.1.1.100
   H+ + NADPH + 3-Oxodecanoyl-[acyl-carrier protein] <=> NADP+ + (R)-3-Hydroxydecanoyl-[acyl-carrier protein]  (cytosol)
   Genes: 0000000.0.peg.1077 or 0000000.0.peg.1217 or 0000000.0.peg.1437 or 0000000.0.peg.1447 or 0000000.0.peg.3069 or 0000000.0.peg.390

101. 3-hydroxyacyl-[acyl-carrier-protein] dehydratase (n-C10:0) (3HAD100), EC 4.2.1.59
   (R)-3-Hydroxydecanoyl-[acyl-carrier protein] => H2O + trans-Dec-2-enoyl-[acyl-carrier protein]  (cytosol)
   Genes: 0000000.0.peg.4291

102. enoyl-[acyl-carrier-protein] reductase (NADH) (n-C10:0) (EAR100x), EC 1.3.1.9
   H+ + trans-Dec-2-enoyl-[acyl-carrier protein] + NADH => Decanoyl-ACP (n-C10:0ACP) + NAD+  (cytosol)
   Genes: 0000000.0.peg.4279

103. 3-oxoacyl-[acyl-carrier-protein] synthase (n-C12:0) (3OAS120), EC 2.3.1.41
   H+ + Malonyl-[acyl-carrier protein] + Decanoyl-ACP (n-C10:0ACP) => acyl carrier protein + 3-Oxododecanoyl-[acyl-carrier protein] + CO2  (cytosol)
   Genes: (0000000.0.peg.1327 and 0000000.0.peg.1438 and 0000000.0.peg.1440 and 0000000.0.peg.1446 and 0000000.0.peg.3461) or (0000000.0.peg.1327 and 0000000.0.peg.2160) or (0000000.0.peg.1440 and 0000000.0.peg.3461) or (0000000.0.peg.2160 and 0000000.0.peg.3461)

104. 3-oxoacyl-[acyl-carrier-protein] reductase (n-C12:0) (3OAR120), EC 1.1.1.100
   H+ + NADPH + 3-Oxododecanoyl-[acyl-carrier protein] <=> NADP+ + (R)-3-Hydroxydodecanoyl-[acyl-carrier protein]  (cytosol)
   Genes: 0000000.0.peg.1077 or 0000000.0.peg.1217 or 0000000.0.peg.1437 or 0000000.0.peg.1447 or 0000000.0.peg.3069 or 0000000.0.peg.390

105. 3-hydroxyacyl-[acyl-carrier-protein] dehydratase (n-C12:0) (3HAD120), EC 4.2.1.59
   (R)-3-Hydroxydodecanoyl-[acyl-carrier protein] => H2O + trans-Dodec-2-enoyl-[acyl-carrier protein]  (cytosol)
   Genes: 0000000.0.peg.4291

106. enoyl-[acyl-carrier-protein] reductase (NADH) (n-C12:0) (EAR120x), EC 1.3.1.9
   H+ + trans-Dodec-2-enoyl-[acyl-carrier protein] + NADH => Dodecanoyl-ACP (n-C12:0ACP) + NAD+  (cytosol)
   Genes: 0000000.0.peg.4279

Genes: 0000000.0.peg.4291, 0000000.0.peg.1077, 0000000.0.peg.1217, 0000000.0.peg.1437, 0000000.0.peg.1447, 0000000.0.peg.3069, 0000000.0.peg.390, 0000000.0.peg.1327, 0000000.0.peg.1438, 0000000.0.peg.1440, 0000000.0.peg.1446, 0000000.0.peg.3461, 0000000.0.peg.2160, 0000000.0.peg.4279